AGORA2 Ureaplasma parvum serovar 1 str ATCC 27813: Exchange/demand reaction
Organism: Ureaplasma parvum serovar 1 str ATCC 27813
107 reactions and 102 genes.

reaction | equation | compartment | EC | gene rule | PMID
Demand for ATP, Cytosolic | ATP + H2O → ADP + H+ + phosphate | cytosol | - | - | -
DNA replication | → DNA replication | cytosol | - | unknown gene and g.1887.peg.567 and g.1887.peg.33 and g.1887.peg.37 and g.1887.peg.520 and g.1887.peg.468 and g.1887.peg.275 and g.1887.peg.308 and g.1887.peg.131 and g.1887.peg.550 and g.1887.peg.240 and g.1887.peg.587 and g.1887.peg.150 and unknown gene and g.1887.peg.257 and g.1887.peg.301 and unknown gene and g.1887.peg.327 and unknown gene and g.1887.peg.226 and g.1887.peg.303 and g.1887.peg.269 and g.1887.peg.483 | -
Protein biosynthesis | → Protein biosynthesis | cytosol | - | g.1887.peg.167 and g.1887.peg.465 and g.1887.peg.45 and g.1887.peg.31 and g.1887.peg.374 and g.1887.peg.487 and g.1887.peg.26 and g.1887.peg.109 and g.1887.peg.238 and g.1887.peg.24 and g.1887.peg.48 and g.1887.peg.517 and unknown gene and g.1887.peg.578 and (g.1887.peg.250 or g.1887.peg.433) and g.1887.peg.202 and g.1887.peg.340 and g.1887.peg.365 and g.1887.peg.485 and g.1887.peg.462 and g.1887.peg.559 and g.1887.peg.390 and unknown gene and g.1887.peg.425 and g.1887.peg.244 and g.1887.peg.141 and g.1887.peg.451 and g.1887.peg.11 and g.1887.peg.498 and g.1887.peg.530 and g.1887.peg.2 and g.1887.peg.543 and g.1887.peg.200 and g.1887.peg.184 and g.1887.peg.218 and g.1887.peg.383 and g.1887.peg.46 and g.1887.peg.78 and g.1887.peg.283 and g.1887.peg.162 and g.1887.peg.436 and g.1887.peg.166 and g.1887.peg.570 and g.1887.peg.304 and g.1887.peg.196 and g.1887.peg.475 and unknown gene and g.1887.peg.597 and g.1887.peg.197 and g.1887.peg.249 and g.1887.peg.65 and g.1887.peg.538 and g.1887.peg.392 and g.1887.peg.86 and unknown gene and g.1887.peg.122 and g.1887.peg.366 and g.1887.peg.138 and g.1887.peg.183 and g.1887.peg.177 and g.1887.peg.439 and g.1887.peg.346 and g.1887.peg.286 and g.1887.peg.7 and g.1887.peg.575 and g.1887.peg.98 and g.1887.peg.387 and g.1887.peg.239 and g.1887.peg.245 and g.1887.peg.174 and g.1887.peg.91 and g.1887.peg.577 and g.1887.peg.272 and g.1887.peg.449 and g.1887.peg.532 and g.1887.peg.61 and g.1887.peg.545 | -
RNA transcription | → RNA transcription | cytosol | - | g.1887.peg.322 and g.1887.peg.417 and g.1887.peg.516 and unknown gene and g.1887.peg.437 and g.1887.peg.292 and unknown gene and g.1887.peg.278 and unknown genes and g.1887.peg.285 and g.1887.peg.477 and g.1887.peg.190 | -
Boundary reactions, cytosol, leaves the system: 5-Methylthio-D-ribose; L-homocysteine.
Boundary reactions, cytosol, both ways: 4,5-dihydroxy-2,3-pentanedione; Produced biomass.
Boundary reactions, extracellular space, both ways: 2-Demethylmenaquinone 8; 4-Aminobenzoate; Acetate; N-acetyl-D-glucosamine; L-alanine; L-alanyl-L-aspartate; L-alanyl-L-glutamine; L-alanyl-L-glutamate; L-alanylglycine; L-alanyl-L-histidine; L-alanyl-L-leucine; L-alanyl-L-threonine; AMP; Arbutin; L-arginine; L-aspartate; calcium(2+); Cadmium; L-cysteinylglycine; Citrate; Chloride; CMP; Carbon dioxide; Coenzyme A; Co2+; Cu2+; Cytidine; dATP; Gemcitabine; 2,2-Difluorodeoxyuridine; Fe2+; Fe3+; Ferrichrome; Folate; D-Fructose; galactitol; D-Glucosamine; D-glucose; L-glutamine; Glycyl-L-asparagine; Glycyl-L-aspartate; Glycerol; Gly-Cys; Glycyl-L-glutamine; Glycyl-L-glutamate; Glycylleucine; Glycyl-L-methionine; Glycylphenylalanine; Glycylproline; Glycyl-L-tyrosine; Guanosine; Oxidized glutathione; GTP; Guanine; proton; Water; Hg2+; L-histidine; L-isoleucine; potassium; L-leucine; L-lysine; Maltose; D-Mannose; L-methionine; L-methionyl-L-alanine; magnesium; Mn2+; D-Mannitol; Nicotinate; Ammonium; O2; octadecanoate (n-C18:0); Lead; L-phenylalanine; Protoheme; hydrogenphosphate; (R)-Pantothenate; L-proline; Putrescine; Ubiquinone-8; Riboflavin; Salicin; D-glucitol; L-serine; Siroheme; sulfate; Spermidine; Succinate; Sucrose; Thiamin; L-threonine; Thymidine; Trehalose; L-tryptophan; L-tyrosine; Urea; L-valine; Zinc.

Genes: g.1887.peg.567, g.1887.peg.33, g.1887.peg.37, g.1887.peg.520, g.1887.peg.468, g.1887.peg.275, g.1887.peg.308, g.1887.peg.131, g.1887.peg.550, g.1887.peg.240, g.1887.peg.587, g.1887.peg.150, g.1887.peg.257, g.1887.peg.301, g.1887.peg.327, g.1887.peg.226, g.1887.peg.303, g.1887.peg.269, g.1887.peg.483, g.1887.peg.167, g.1887.peg.465, g.1887.peg.45, g.1887.peg.31, g.1887.peg.374, g.1887.peg.487, g.1887.peg.26, g.1887.peg.109, g.1887.peg.238, g.1887.peg.24, g.1887.peg.48, g.1887.peg.517, g.1887.peg.578, g.1887.peg.250, g.1887.peg.433, g.1887.peg.202, g.1887.peg.340, g.1887.peg.365, g.1887.peg.485, g.1887.peg.462, g.1887.peg.559, g.1887.peg.390, g.1887.peg.425, g.1887.peg.244, g.1887.peg.141, g.1887.peg.451, g.1887.peg.11, g.1887.peg.498, g.1887.peg.530, g.1887.peg.2, g.1887.peg.543, g.1887.peg.200, g.1887.peg.184, g.1887.peg.218, g.1887.peg.383, g.1887.peg.46, g.1887.peg.78, g.1887.peg.283, g.1887.peg.162, g.1887.peg.436, g.1887.peg.166, g.1887.peg.570, g.1887.peg.304, g.1887.peg.196, g.1887.peg.475, g.1887.peg.597, g.1887.peg.197, g.1887.peg.249, g.1887.peg.65, g.1887.peg.538, g.1887.peg.392, g.1887.peg.86, g.1887.peg.122, g.1887.peg.366, g.1887.peg.138, g.1887.peg.183, g.1887.peg.177, g.1887.peg.439, g.1887.peg.346, g.1887.peg.286, g.1887.peg.7, g.1887.peg.575, g.1887.peg.98, g.1887.peg.387, g.1887.peg.239, g.1887.peg.245, g.1887.peg.174, g.1887.peg.91, g.1887.peg.577, g.1887.peg.272, g.1887.peg.449, g.1887.peg.532, g.1887.peg.61, g.1887.peg.545, g.1887.peg.322, g.1887.peg.417, g.1887.peg.516, g.1887.peg.437, g.1887.peg.292, g.1887.peg.278, g.1887.peg.285, g.1887.peg.477, g.1887.peg.190